Acylglycerides metabolism in Homo sapiens
Subsystem of Generic genome-scale metabolic model of Homo sapiens (QuantitativeBiology/ai-hackathon-humangem), a genome-scale metabolic model of Homo sapiens. It holds 20 reactions and 37 genes.

1. lipoprotein lipase (chylomicron) (MAR00001), EC 3.1.1.34, 3.1.1.23
   chylomicron → chylomicron remnant + 77243 TAG-chylomicron pool  (extracellular)
   Genes: MGLL or ABHD12 or SDC1 or ABHD6 or LPL or GPIHBP1
   Evidence: PMID 3942763, 1279089, 5057882, 8728311, 16200213

2. triacylglycerol acylhydrolase (MAR00002), EC 3.1.1.34
   H2O + TAG-chylomicron pool → 1,2-diacylglycerol-chylomicron pool + fatty acid-chylomicron pool  (extracellular)
   Genes: LPL

3. 1,2-diacyl-sn-glycerol acylhydrolase (MAR00003), EC 3.1.1.3
   1,2-diacylglycerol-chylomicron pool + H2O → 1-acylglycerol-chylomicron pool + fatty acid-chylomicron pool  (extracellular)
   Genes: PNPLA4 or LIPE or PNPLA3 or LIPG or AADAC or DAGLA or DAGLB or LIPC or CEL or PNLIP or PNPLA2 or LIPF or PNLIPRP1 or PNLIPRP3 or PNLIPRP2
   Evidence: PMID 11040182, 1379598, 11812220, 15224187

4. 1-acylglycerol acylhydrolase (MAR00005), EC 3.1.1.23
   1-acylglycerol-chylomicron pool + H2O → fatty acid-chylomicron pool + glycerol  (cytosol)
   Genes: MGLL or ABHD12 or ABHD6
   Evidence: PMID 2318975, 15272052, 8526865, 889853, 9341166

5. 1,2-diacyl-sn-glycerol acylhydrolase (MAR00668), EC 3.1.1.3
   1,2-diacylglycerol-LD-PI pool + H2O → 1-acylglycerol-LD-PI pool + H+ + fatty acid pool  (cytosol)
   Genes: PNPLA4 or LIPE or PNPLA3 or LIPG or AADAC or DAGLA or DAGLB or LIPC or CEL or PNLIP or PNPLA2 or LIPF or PNLIPRP1 or PNLIPRP3 or PNLIPRP2
   Evidence: PMID 11812220, 15224187

6. 1-acylglycerol acylhydrolase (MAR00683), EC 3.1.1.23
   1-acylglycerol-LD-PI pool + H2O → glycerol + H+ + fatty acid pool  (cytosol)
   Genes: MGLL or ABHD12 or ABHD6
   Evidence: PMID 15272052, 8526865, 889853, 9341166

7. 1,2-diacyl-sn-glycerol acylhydrolase (MAR00669), EC 3.1.1.3
   1,2-diacylglycerol-LD-PC pool + H2O → 1-acylglycerol-LD-PC pool + H+ + fatty acid pool  (cytosol)
   Genes: PNPLA4 or LIPE or PNPLA3 or LIPG or AADAC or DAGLA or DAGLB or LIPC or CEL or PNLIP or PNPLA2 or LIPF or PNLIPRP1 or PNLIPRP3 or PNLIPRP2
   Evidence: PMID 11812220, 15224187

8. 1-acylglycerol acylhydrolase (MAR00680), EC 3.1.1.23
   1-acylglycerol-LD-PC pool + H2O → glycerol + H+ + fatty acid pool  (cytosol)
   Genes: MGLL or ABHD12 or ABHD6
   Evidence: PMID 15272052, 8526865, 889853, 9341166

9. 1,2-diacyl-sn-glycerol acylhydrolase (MAR00670), EC 3.1.1.3
   1,2-diacylglycerol-LD-PE pool + H2O → 1-acylglycerol-LD-PE pool + H+ + fatty acid pool  (cytosol)
   Genes: PNPLA4 or LIPE or PNPLA3 or LIPG or AADAC or DAGLA or DAGLB or LIPC or CEL or PNLIP or PNPLA2 or LIPF or PNLIPRP1 or PNLIPRP3 or PNLIPRP2
   Evidence: PMID 11812220, 15224187

10. 1-acylglycerol acylhydrolase (MAR00681), EC 3.1.1.23
   1-acylglycerol-LD-PE pool + H2O → glycerol + H+ + fatty acid pool  (cytosol)
   Genes: MGLL or ABHD12 or ABHD6
   Evidence: PMID 15272052, 8526865, 889853, 9341166

11. 1,2-diacyl-sn-glycerol acylhydrolase (MAR00671), EC 3.1.1.3
   1,2-diacylglycerol-LD-PS pool + H2O → 1-acylglycerol-LD-PS pool + H+ + fatty acid pool  (cytosol)
   Genes: PNPLA4 or LIPE or PNPLA3 or LIPG or AADAC or DAGLA or DAGLB or LIPC or CEL or PNLIP or PNPLA2 or LIPF or PNLIPRP1 or PNLIPRP3 or PNLIPRP2
   Evidence: PMID 11812220, 15224187

12. 1-acylglycerol acylhydrolase (MAR00682), EC 3.1.1.23
   1-acylglycerol-LD-PS pool + H2O → glycerol + H+ + fatty acid pool  (cytosol)
   Genes: MGLL or ABHD12 or ABHD6
   Evidence: PMID 15272052, 8526865, 889853, 9341166

13. 1,2-diacyl-sn-glycerol acylhydrolase (MAR00672), EC 3.1.1.3
   1,2-diacylglycerol-LD-SM pool + H2O → 1-acylglycerol-LD-SM pool + H+ + fatty acid pool  (cytosol)
   Genes: PNPLA4 or LIPE or PNPLA3 or LIPG or AADAC or DAGLA or DAGLB or LIPC or CEL or PNLIP or PNPLA2 or LIPF or PNLIPRP1 or PNLIPRP3 or PNLIPRP2
   Evidence: PMID 11812220, 15224187

14. 1-acylglycerol acylhydrolase (MAR00684), EC 3.1.1.23
   1-acylglycerol-LD-SM pool + H2O → glycerol + H+ + fatty acid pool  (cytosol)
   Genes: MGLL or ABHD12 or ABHD6
   Evidence: PMID 15272052, 8526865, 889853, 9341166

15. Acyl-CoA:glycerone-phosphate O-acyltransferase (MAR07588), EC 2.3.1.42
   DHAP + acyl-CoA pool → acylglycerone-phosphate + CoA  (cytosol)
   Genes: GNPAT

16. ATP:1,2-diacylglycerol 3-phosphotransferase (MAR00604), EC 2.7.1.107
   1,2-diacylglycerol-LD-TAG pool + ATP → ADP + H+ + phosphatidate-LD-TAG pool  (cytosol)
   Genes: DGKG or DGKA or DGKD or DGKH or DGKB or DGKQ or DGKZ or DGKE or DGKI or DGKK

17. acyl-CoA:1,2-diacyl-sn-glycerol O-acyltransferase (MAR00605), EC 2.3.1.20, 2.3.1.22
   1,2-diacylglycerol-LD-TAG pool + acyl-CoA pool → CoA + TAG-LD pool  (cytosol)
   Genes: DGAT2 or MOGAT3 or MOGAT1 or MOGAT2 or DGAT1
   Evidence: PMID 9789033

18. triacylglycerol acylhydrolase (MAR00665), EC 3.1.1.3
   H2O + TAG-LD pool → 1,2-diacylglycerol-LD-TAG pool + H+ + fatty acid pool  (cytosol)
   Genes: PNPLA4 or LIPE or PNPLA3 or LIPG or AADAC or DAGLA or DAGLB or LIPC or CEL or PNLIP or PNPLA2 or LIPF or PNLIPRP1 or PNLIPRP3 or PNLIPRP2
   Evidence: PMID 11812220, 15224187

19. 1,2-diacyl-sn-glycerol acylhydrolase (MAR00667), EC 3.1.1.3
   1,2-diacylglycerol-LD-TAG pool + H2O → 1-acylglycerol-LD-TG1 pool + H+ + fatty acid pool  (cytosol)
   Genes: PNPLA4 or LIPE or PNPLA3 or LIPG or AADAC or DAGLA or DAGLB or LIPC or CEL or PNLIP or PNPLA2 or LIPF or PNLIPRP1 or PNLIPRP3 or PNLIPRP2
   Evidence: PMID 11812220, 15224187

20. 1-acylglycerol acylhydrolase (MAR00679), EC 3.1.1.23
   1-acylglycerol-LD-TG1 pool + H2O → glycerol + H+ + fatty acid pool  (cytosol)
   Genes: MGLL or ABHD12 or ABHD6
   Evidence: PMID 15272052, 8526865, 889853, 9341166

Genes: MGLL, ABHD12, SDC1, ABHD6, LPL, GPIHBP1, PNPLA4, LIPE, PNPLA3, LIPG, AADAC, DAGLA, DAGLB, LIPC, CEL, PNLIP, PNPLA2, LIPF, PNLIPRP1, PNLIPRP3, PNLIPRP2, DGKG, DGKA, DGKD, DGKH, DGKB, DGKQ, DGKZ, DGKE, DGKI, DGKK, DGAT2, MOGAT3, MOGAT1, MOGAT2, DGAT1, GNPAT